Propanoate metabolism - Brachybacterium sp. GU-2
KEGG pathway brac00640
Organism: Brachybacterium sp. GU-2 (Prokaryotes > Bacteria > Actinomycetota > Brachybacterium)
Derived from the reference map by orthology, which does not show that the pathway is active here.
Class: Metabolism > Carbohydrate metabolism

[Reactions]
  Propanoyl-CoA <=> Propenoyl-CoA. Propanoyl-CoA + Oxygen <=> Propenoyl-CoA + Hydrogen peroxide (R12356, EC 1.3.3.6). Catalysed by acyl-CoA oxidase: RBL05_10465.
  3-Oxopropanoate => Acetyl-CoA. 3-Oxopropanoate + CoA + NAD+ <=> Acetyl-CoA + CO2 + NADH + H+ (R00705, EC 1.2.1.18, 1.2.1.27). Catalysed by malonate-semialdehyde dehydrogenase (acetylating) / methylmalonate-semialdehyde dehydrogenase: RBL05_15120.
  3-Oxopropanoate => Acetyl-CoA. 3-Oxopropanoate + CoA + NADP+ <=> Acetyl-CoA + CO2 + NADPH + H+ (R00706, EC 1.2.1.18). Catalysed by malonate-semialdehyde dehydrogenase (acetylating) / methylmalonate-semialdehyde dehydrogenase: RBL05_15120.
  Propanoyl-CoA => (S)-Methylmalonyl-CoA. ATP + Propanoyl-CoA + HCO3- <=> ADP + Orthophosphate + (S)-Methylmalonyl-CoA (R01859, EC 6.4.1.3). Catalysed by acetyl-CoA/propionyl-CoA/long-chain acyl-CoA carboxylase, biotin carboxylase, biotin carboxyl carrier protein: RBL05_09300; propionyl-CoA/long-chain acyl-CoA carboxylase carboxyl transferase subunit: RBL05_09280.
  Oxaloacetate + Propanoyl-CoA <=> 2-Methylcitrate. 2-Methylcitrate + CoA <=> Propanoyl-CoA + Oxaloacetate + H2O (R00931, EC 2.3.3.5). Catalysed by 2-methylcitrate synthase: RBL05_03510.
  2-Methylcitrate => (Z)-But-2-ene-1,2,3-tricarboxylate. 2-Methylcitrate <=> (Z)-But-2-ene-1,2,3-tricarboxylate + H2O (R04424, EC 4.2.1.79). Catalysed by 2-methylcitrate dehydratase: RBL05_03520.
  (Z)-But-2-ene-1,2,3-tricarboxylate <=> (2S,3R)-3-Hydroxybutane-1,2,3-tricarboxylate. (2S,3R)-3-Hydroxybutane-1,2,3-tricarboxylate <=> (Z)-But-2-ene-1,2,3-tricarboxylate + H2O (R04425, EC 4.2.1.99). Catalysed by aconitate hydratase A / 2-methylisocitrate dehydratase: acnA (RBL05_05490).
  (2S,3R)-3-Hydroxybutane-1,2,3-tricarboxylate <=> Succinate. (2S,3R)-3-Hydroxybutane-1,2,3-tricarboxylate <=> Pyruvate + Succinate (R00409, EC 4.1.3.30). Catalysed by isocitrate/methylisocitrate lyase: aceA (RBL05_14900); methylisocitrate lyase: prpB (RBL05_03515).
  Propanoyl-CoA <=> Propionyladenylate. Propionyladenylate + CoA <=> AMP + Propanoyl-CoA (R00926, EC 6.2.1.1). Catalysed by acetyl-CoA synthetase: acs (RBL05_03905).
  Propionyladenylate <=> Propanoate. ATP + Propanoate <=> Diphosphate + Propionyladenylate (R01354, EC 6.2.1.1). Catalysed by acetyl-CoA synthetase: acs.
  Propanoyl phosphate <=> Propanoyl-CoA. Propanoyl-CoA + Orthophosphate <=> Propanoyl phosphate + CoA (R00921, EC 2.3.1.8). Catalysed by phosphate acetyltransferase: pta (RBL05_01830).
  2-Oxobutanoate <=> Propanoyl-CoA. 2-Oxobutanoate + CoA <=> Propanoyl-CoA + Formate (R06987, EC 2.3.1.54). Catalysed by formate C-acetyltransferase: RBL05_03085.
  Thiamin diphosphate + 2-Oxobutanoate => 2-(alpha-Hydroxypropyl)thiamine diphosphate. 2-Oxobutanoate + Thiamin diphosphate <=> 2-(alpha-Hydroxypropyl)thiamine diphosphate + CO2 (R10996, EC 1.2.4.4). Catalysed by 2-oxoisovalerate dehydrogenase E1 component subunit alpha: RBL05_11905; 2-oxoisovalerate dehydrogenase E1 component subunit beta: RBL05_11900.
  2-(alpha-Hydroxypropyl)thiamine diphosphate + Enzyme N6-(lipoyl)lysine <=> Enzyme N6-(S-propyldihydrolipoyl)lysine + Thiamin diphosphate (R10997, EC 1.2.4.4). Catalysed by 2-oxoisovalerate dehydrogenase E1 component subunit alpha: RBL05_11905; 2-oxoisovalerate dehydrogenase E1 component subunit beta: RBL05_11900.
  Enzyme N6-(S-propyldihydrolipoyl)lysine => Enzyme N6-(dihydrolipoyl)lysine + Propanoyl-CoA. Propanoyl-CoA + Enzyme N6-(dihydrolipoyl)lysine <=> CoA + Enzyme N6-(S-propyldihydrolipoyl)lysine (R10998, EC 2.3.1.168). Catalysed by 2-oxoisovalerate dehydrogenase E2 component (dihydrolipoyl transacylase): RBL05_11895.
  Enzyme N6-(dihydrolipoyl)lysine => Enzyme N6-(lipoyl)lysine. Enzyme N6-(dihydrolipoyl)lysine + NAD+ <=> Enzyme N6-(lipoyl)lysine + NADH + H+ (R07618, EC 1.8.1.4). Catalysed by dihydrolipoyl dehydrogenase: lpdA (RBL05_06710).
  Propanoate <=> Propanoyl phosphate. ATP + Propanoate <=> ADP + Propanoyl phosphate (R01353, EC 2.7.2.1). Catalysed by acetate kinase: RBL05_01825.
  Propenoyl-CoA => Propanoyl-CoA. Propanoyl-CoA + NADP+ <=> Propenoyl-CoA + NADPH + H+ (R00919, EC 1.3.1.-). Catalysed by acrylyl-CoA reductase (NADPH): RBL05_01010.
  Acetyl-CoA => Malonyl-CoA. ATP + Acetyl-CoA + HCO3- <=> ADP + Orthophosphate + Malonyl-CoA (R00742, EC 6.4.1.2). Catalysed by acetyl-CoA/propionyl-CoA/long-chain acyl-CoA carboxylase, biotin carboxylase, biotin carboxyl carrier protein: RBL05_09300.
  (S)-Methylmalonate semialdehyde => Propanoyl-CoA. (S)-Methylmalonate semialdehyde + CoA + NAD+ <=> Propanoyl-CoA + CO2 + NADH + H+ (R00935, EC 1.2.1.27). Catalysed by malonate-semialdehyde dehydrogenase (acetylating) / methylmalonate-semialdehyde dehydrogenase: RBL05_15120.
  Succinate <=> Succinyl-CoA. ATP + Succinate + CoA <=> ADP + Orthophosphate + Succinyl-CoA (R00405, EC 6.2.1.5). Catalysed by succinyl-CoA synthetase alpha subunit: sucD (RBL05_02000); succinyl-CoA synthetase beta subunit: sucC (RBL05_01995).
  Hydroxyacetone => Propane-1,2-diol. Propane-1,2-diol + NAD+ <=> Hydroxyacetone + NADH + H+ (R10717, EC 1.1.1.6). Catalysed by glycerol dehydrogenase: RBL05_14360.
  (S)-Lactaldehyde <=> Methylglyoxal. (S)-Lactaldehyde + NAD+ <=> Methylglyoxal + NADH + H+ (R10715, EC 1.1.1.6). Catalysed by glycerol dehydrogenase: RBL05_14360.

[Modules complete in this genome]
  Methylcitrate cycle (M00982)
